A KEGG organism pathway
Organism: Saccharolobus islandicus M.16.27 (Prokaryotes > Archaea > Thermoproteota > Saccharolobus)
The steps and any description are KEGG's general ones. This genome's genes are matched to them by orthology.

Reaction sequence 1
1. ADP => dADP. dADP + Thioredoxin disulfide + H2O <=> Thioredoxin + ADP (R02017, EC 1.17.4.1). Catalysed by ribonucleoside-diphosphate reductase alpha chain: M1627_1343; ribonucleoside-diphosphate reductase beta chain: M1627_0289.
2. dADP <=> dATP. ATP + dADP <=> ADP + dATP (R01137, EC 2.7.4.6). Catalysed by nucleoside-diphosphate kinase: M1627_1985.
3. New starting compound: GDP => dGDP. dGDP + Thioredoxin disulfide + H2O <=> GDP + Thioredoxin (R02019, EC 1.17.4.1). Catalysed by ribonucleoside-diphosphate reductase alpha chain: M1627_1343; ribonucleoside-diphosphate reductase beta chain: M1627_0289.
4. dGDP <=> dGTP. ATP + dGDP <=> ADP + dGTP (R01857, EC 2.7.4.6). Catalysed by nucleoside-diphosphate kinase: M1627_1985.
5. New starting compound: CDP => dCDP. dCDP + Thioredoxin disulfide + H2O <=> Thioredoxin + CDP (R02024, EC 1.17.4.1). Catalysed by ribonucleoside-diphosphate reductase alpha chain: M1627_1343; ribonucleoside-diphosphate reductase beta chain: M1627_0289.
6. dCDP <=> dCTP. ATP + dCDP <=> ADP + dCTP (R02326, EC 2.7.4.6). Catalysed by nucleoside-diphosphate kinase: M1627_1985.
7. New starting compound: UDP <=> dUDP. dUDP + Thioredoxin disulfide + H2O <=> Thioredoxin + UDP (R02018, EC 1.17.4.1). Catalysed by ribonucleoside-diphosphate reductase alpha chain: M1627_1343; ribonucleoside-diphosphate reductase beta chain: M1627_0289.
8. dUDP <=> dUTP. ATP + dUDP <=> ADP + dUTP (R02331, EC 2.7.4.6). Catalysed by nucleoside-diphosphate kinase: M1627_1985.

Reaction sequence 2
1. UMP <=> UDP. ATP + UMP <=> ADP + UDP (R00158, EC 2.7.4.22). Catalysed by uridylate kinase: M1627_1297.
2. UDP <=> UTP. ATP + UDP <=> ADP + UTP (R00156, EC 2.7.4.6). Catalysed by nucleoside-diphosphate kinase: M1627_1985.
3. UTP => CTP. ATP + UTP + Ammonia <=> ADP + Orthophosphate + CTP (R00571, EC 6.3.4.2). Catalysed by CTP synthase: M1627_2010. Alternatively: ATP + UTP + L-Glutamine + H2O <=> ADP + Orthophosphate + CTP + L-Glutamate (R00573, EC 6.3.4.2). Catalysed by CTP synthase: M1627_2010.
4. CTP <=> CDP. ATP + CDP <=> ADP + CTP (R00570, EC 2.7.4.6). Catalysed by nucleoside-diphosphate kinase: M1627_1985.

Reaction sequence 3
1. IMP => N6-(1,2-Dicarboxyethyl)-AMP. GTP + IMP + L-Aspartate <=> GDP + Orthophosphate + N6-(1,2-Dicarboxyethyl)-AMP (R01135, EC 6.3.4.4). Catalysed by adenylosuccinate synthase: M1627_1973.
2. N6-(1,2-Dicarboxyethyl)-AMP => AMP. N6-(1,2-Dicarboxyethyl)-AMP <=> Fumarate + AMP (R01083, EC 4.3.2.2). Catalysed by adenylosuccinate lyase: M1627_1976.
3. AMP <=> ADP. ATP + AMP <=> 2 ADP (R00127, EC 2.7.4.3). Catalysed by adenylate kinase: M1627_1494; adenylate kinase: M1627_1760.
4. ADP <=> ATP. ATP + NDP <=> ADP + Nucleoside triphosphate (R00331, EC 2.7.4.6). Catalysed by nucleoside-diphosphate kinase: M1627_1985.

Reaction sequence 4 (genes listed for only part of it)
1. UDP <=> dUDP. Reaction R02018 (M1627_1343, M1627_0289), as in step 7 of reaction sequence 1.
2. dUDP <=> dUTP. Reaction R02331 (M1627_1985), as in step 8 of reaction sequence 1.
3. dUTP => dUMP. Reaction R02100. No gene is listed for this step.
4. dUMP => dTMP. 5,10-Methylenetetrahydrofolate + dUMP + NADPH + H+ <=> Tetrahydrofolate + dTMP + NADP+ (R06613, EC 2.1.1.148). Catalysed by thymidylate synthase (FAD): M1627_1898.
5. dTMP => dTDP. ATP + dTMP <=> ADP + dTDP (R02094, EC 2.7.4.9). Catalysed by dTMP kinase: M1627_0374, M1627_0375, M1627_1410.
6. dTDP <=> dTTP. ATP + dTDP <=> ADP + dTTP (R02093, EC 2.7.4.6). Catalysed by nucleoside-diphosphate kinase: M1627_1985.

Reaction sequence 5 (genes listed for only part of it)
1. IMP => Xanthosine 5'-phosphate. Reaction R01130. No gene is listed for this step.
2. Xanthosine 5'-phosphate => GMP. ATP + Xanthosine 5'-phosphate + Ammonia <=> AMP + Diphosphate + GMP (R01230, EC 6.3.5.2). Catalysed by GMP synthase (glutamine-hydrolysing): M1627_0240, M1627_2214. Alternatively: ATP + Xanthosine 5'-phosphate + L-Glutamine + H2O <=> AMP + Diphosphate + GMP + L-Glutamate (R01231, EC 6.3.5.2). Catalysed by GMP synthase (glutamine-hydrolysing): M1627_0240, M1627_2214.
3. GMP <=> GDP. Reaction R00332. No gene is listed for this step.
4. GDP <=> GTP. ATP + GDP <=> ADP + GTP (R00330, EC 2.7.4.6). Catalysed by nucleoside-diphosphate kinase: M1627_1985.

Further reactions
  Cytosine => Uracil. Cytosine + H2O <=> Uracil + Ammonia (R00974, EC 3.5.4.1). Catalysed by cytosine/creatinine deaminase: M1627_2607.
  Uracil => UMP. UMP + Diphosphate <=> Uracil + 5-Phospho-alpha-D-ribose 1-diphosphate (R00966, EC 2.4.2.9). Catalysed by uracil phosphoribosyltransferase: M1627_1982.
  CMP <=> CDP. ATP + CMP <=> ADP + CDP (R00512, EC 2.7.4.25). Catalysed by CMP/dCMP kinase: M1627_1497.
  dUMP => dUDP. ATP + dUMP <=> ADP + dUDP (R02098, EC 2.7.4.9). Catalysed by dTMP kinase: M1627_0374, M1627_0375, M1627_1410.
  dCMP <=> dCDP. ATP + dCMP <=> ADP + dCDP (R01665, EC 2.7.4.25). Catalysed by CMP/dCMP kinase: M1627_1497.
  dCTP => dUTP. dCTP + H2O <=> dUTP + Ammonia (R02325, EC 3.5.4.13). Catalysed by dCTP deaminase: M1627_2022, M1627_2475.
  ATP => ADP. ATP + H2O <=> ADP + Orthophosphate (R00086, EC 3.6.1.15). Catalysed by nucleoside-triphosphatase: M1627_2840.
  XTP => Xanthosine 5'-phosphate. XTP + H2O <=> Xanthosine 5'-phosphate + Diphosphate (R02720, EC 3.6.1.66). Catalysed by XTP/dITP diphosphohydrolase: M1627_1791.
  dIDP <=> dITP. ATP + dIDP <=> ADP + dITP (R03530, EC 2.7.4.6). Catalysed by nucleoside-diphosphate kinase: M1627_1985.
  dITP => 2'-Deoxyinosine 5'-phosphate. dITP + H2O <=> 2'-Deoxyinosine 5'-phosphate + Diphosphate (R03531, EC 3.6.1.66). Catalysed by XTP/dITP diphosphohydrolase: M1627_1791.
  XTP => XDP. XTP + H2O <=> XDP + Orthophosphate (R12589, EC 3.6.1.73). Catalysed by inosine/xanthosine triphosphatase: M1627_0048.
  ITP => IDP. ITP + H2O <=> IDP + Orthophosphate (R00719, EC 3.6.1.73). Catalysed by inosine/xanthosine triphosphatase: M1627_0048.
  IDP <=> ITP. ATP + IDP <=> ADP + ITP (R00722, EC 2.7.4.6). Catalysed by nucleoside-diphosphate kinase: M1627_1985.
  dAMP <=> dADP. ATP + dAMP <=> ADP + dADP (R01547, EC 2.7.4.3). Catalysed by adenylate kinase: M1627_1494; adenylate kinase: M1627_1760.

The pathway described above: Nucleotide metabolism - Saccharolobus islandicus M.16.27
KEGG pathway sim01232
Class: Pathway map

Modules complete in this genome
  Adenine ribonucleotide biosynthesis, IMP => ADP,ATP (M00049)
  Pyrimidine ribonucleotide biosynthesis, UMP => UDP/UTP,CDP/CTP (M00052)
  Deoxyribonucleotide biosynthesis, ADP/GDP/CDP/UDP => dATP/dGTP/dCTP/dUTP (M00053)
